AGORA2 Staphylococcus aureus A6224: ROS detoxification
Organism: Staphylococcus aureus A6224
3 reactions and 8 genes.

- 2 H+ + 2 superoxide → Hydrogen peroxide + O2 in the cytosol. Superoxide Dismutase (EC 1.15.1.1), encoded by (SAHG_RS09980 or SAHG_RS05110) or (SAHG_RS05110 or SAHG_RS09980).
- Hydrogen peroxide + Reduced thioredoxin → 2 H2O + Oxidized thioredoxin in the cytosol. hydrogen peroxide reductase (thioredoxin) (EC 1.11.1.7), encoded by SAHG_RS15295 or SAHG_RS11595 or SAHG_RS13970 or SAHG_RS13945 or SAHG_RS06150.
- 2 Hydrogen peroxide → 2 H2O + O2 in the cytosol. Hydrogen-Peroxide:Hydrogen-Peroxide Oxidoreductase Ec:1.11.1.6, encoded by SAHG_RS12965.

Genes: SAHG_RS09980, SAHG_RS05110, SAHG_RS15295, SAHG_RS11595, SAHG_RS13970, SAHG_RS13945, SAHG_RS06150, SAHG_RS12965